230a_03182016 (cdanielmachado/kefir_paper): Oxidative Phosphorylation
Organism: an organism or community that the file does not name
7 reactions and 5 genes.
The model file names no subsystems; reactions are grouped by the subsystem or pathway that their identifiers have in BiGG, VMH, KEGG or MetaCyc, so a group may be only a fragment of its pathway.

reaction | equation | compartment | EC | gene rule | PMID
ATP synthase (four protons for one ATP) (periplasm) | ADP [cytosol] + 4 H+ [periplasm] + Phosphate [cytosol] <-> ATP [cytosol] + H2O [cytosol] + 3 H+ [cytosol] | several | 3.6.3.14 | - | -
Calcium transport via ABC system | ATP [cytosol] + Calcium [extracellular space] + H2O [cytosol] -> ADP [cytosol] + Calcium [cytosol] + H+ [cytosol] + Phosphate [cytosol] | several | 3.6.3.8 | PROKKA_00253 | -
Cytochrome oxidase bd (menaquinol-8: 2 protons) (periplasm) | 2 H+ [cytosol] + Menaquinol 8 [cytosol] + 0.5 O2 [cytosol] -> H2O [cytosol] + 2 H+ [periplasm] + Menaquinone 8 [cytosol] | several | - | - | -
Polyphosphate kinase | ATP + Phosphate -> ADP + Diphosphate | cytosol | - | PROKKA_00905 | -
Polyphosphate kinase | ATP + Diphosphate -> ADP + Inorganic triphosphate | cytosol | - | PROKKA_00905 | -
Thioredoxin reductase (NADPH) | H+ + NADPH + Oxidized thioredoxin -> NADP+ + Reduced thioredoxin | cytosol | 1.6.4.5, 1.8.1.9 | PROKKA_00096 or PROKKA_00763 or PROKKA_01118 | -
Trithionate Reductase | Menaquinol 8 [cytosol] + Trithionate [periplasm] -> 4 H+ [cytosol] + Menaquinone 8 [cytosol] + Sulfite [periplasm] + Thiosulfate [periplasm] | several | - | - | -